One subsystem of GCA_002925905.1 (dienerlab/2026_strain_course), a genome-scale metabolic model of an organism or community that the file does not name: 19 reactions and 6 genes.

- ATP + 2'-Deoxy-5-hydroxymethylcytidine-5'-diphosphate ⇌ ADP + 2'-Deoxy-5-hydroxymethylcytidine-5'-triphosphate in the cytosol. ATP:2'-deoxy-5-hydroxymethylcytidine-5'-diphosphate phosphotransferase (EC 2.7.4.6), encoded by PRDB01000010_1_153 or PRDB01000014_1_64.
- ATP + UDP ⇌ ADP + UTP in the cytosol. ATP:UDP phosphotransferase (EC 2.7.4.6), encoded by PRDB01000010_1_153 or PRDB01000014_1_64.
- ATP + GDP ⇌ ADP + GTP in the cytosol. ATP:GDP phosphotransferase (EC 2.7.4.6), encoded by PRDB01000010_1_153 or PRDB01000014_1_64.
- ATP + NDP ⇌ ADP + NTP in the cytosol. ATP:nucleoside-diphosphate phosphotransferase (EC 2.7.4.6), encoded by PRDB01000010_1_153 or PRDB01000014_1_64.
- ATP + CDP ⇌ ADP + CTP in the cytosol. ATP:CDP phosphotransferase (EC 2.7.4.6), encoded by PRDB01000010_1_153 or PRDB01000014_1_64.
- ATP + IDP ⇌ ADP + ITP in the cytosol. ATP:IDP phosphotransferase (EC 2.7.4.6), encoded by PRDB01000010_1_153 or PRDB01000014_1_64.
- H2O + NAD + IMP ⇌ H+ + NADH + XMP in the cytosol. IMP:NAD+ oxidoreductase (EC 1.1.1.205), encoded by PRDB01000014_1_105.
- NH3 + ATP + XMP → PPi + 3 H+ + AMP + GMP in the cytosol. Xanthosine-5'-phosphate:ammonia ligase (AMP-forming) (EC 6.3.5.2), encoded by PRDB01000014_1_106.
- H+ + ATP + GMP ⇌ ADP + GDP in the cytosol. ATP:GMP phosphotransferase (EC 2.7.4.8), encoded by PRDB01000001_1_99.
- H2O + ATP + L-Glutamine + XMP → PPi + 3 H+ + AMP + L-Glutamate + GMP in the cytosol. Xanthosine-5'-phosphate:L-glutamine amido-ligase (AMP-forming) (EC 6.3.5.2), encoded by PRDB01000014_1_106.
- ATP + dADP ⇌ ADP + dATP in the cytosol. ATP:dADP phosphotransferase (EC 2.7.4.6), encoded by PRDB01000010_1_153 or PRDB01000014_1_64.
- H+ + ATP + dGMP ⇌ ADP + dGDP in the cytosol. ATP:(d)GMP phosphotransferase (EC 2.7.4.8), encoded by PRDB01000001_1_99 or PRDB01000011_1_110.
- ATP + dGDP ⇌ ADP + dGTP in the cytosol. ATP:dGDP phosphotransferase (EC 2.7.4.6), encoded by PRDB01000010_1_153 or PRDB01000014_1_64.
- ATP + dTDP ⇌ ADP + TTP in the cytosol. ATP:dTDP phosphotransferase (EC 2.7.4.6), encoded by PRDB01000010_1_153 or PRDB01000014_1_64.
- ATP + dCDP ⇌ ADP + dCTP in the cytosol. ATP:dCDP phosphotransferase (EC 2.7.4.6), encoded by PRDB01000010_1_153 or PRDB01000014_1_64.
- ATP + dUDP ⇌ ADP + dUTP in the cytosol. ATP:dUDP phosphotransferase (EC 2.7.4.6), encoded by PRDB01000010_1_153 or PRDB01000014_1_64.
- ATP + dIDP ⇌ ADP + dITP in the cytosol. ATP:dIDP phosphotransferase (EC 2.7.4.6), encoded by PRDB01000010_1_153 or PRDB01000014_1_64.
- H2O + NAD + 6-Thioinosine 5'-monophosphate ⇌ H+ + NADH + 6-Thioxanthine 5'-monophosphate in the cytosol. 6-thioinosine 5'-monophosphate:NAD+ oxidoreductase (EC 1.1.1.205), encoded by PRDB01000014_1_105.
- H2O + ATP + L-Glutamine + 6-Thioxanthine 5'-monophosphate → PPi + 3 H+ + AMP + L-Glutamate + 6-Thioguanosine monophosphate in the cytosol. 6-thioxanthine 5'-monophosphate:L-glutamine amido-ligase (AMP-forming) (EC 6.3.5.2), encoded by PRDB01000014_1_106.

Subsystem: guanosine ribonucleotides de novo biosynthesis